Reactions with no subsystem in an organism or community that the file does not name
Subsystem of Aliivibrio_sp_A23_bc67_testmultiplegenomes (TheMEMOLab/SalmonMicrobialGenomeAtlas_SMGA), a genome-scale metabolic model of an organism or community that the file does not name. It holds 18 reactions and 33 genes.

- arsenate + 2 Reduced glutathione => arsenite + Oxidized glutathione + H2O in the cytosol. arsenate reductase (EC 1.20.4.1), encoded by Aliivibrio_sp._A23_bc67__testmultiplegenomes.RAST.CDS.1225.
- ADP [cytosol] + 4 H+ [extracellular space] + phosphate [cytosol] <=> ATP [cytosol] + H2O [cytosol] + 3 H+ [cytosol]. ATP synthase (four protons for one ATP) (EC 3.6.3.14), encoded by Aliivibrio_sp._A23_bc67__testmultiplegenomes.RAST.CDS.255 or Aliivibrio_sp._A23_bc67__testmultiplegenomes.RAST.CDS.254 or (Aliivibrio_sp._A23_bc67__testmultiplegenomes.RAST.CDS.256 and Aliivibrio_sp._A23_bc67__testmultiplegenomes.RAST.CDS.259 and Aliivibrio_sp._A23_bc67__testmultiplegenomes.RAST.CDS.257 and Aliivibrio_sp._A23_bc67__testmultiplegenomes.RAST.CDS.260 and Aliivibrio_sp._A23_bc67__testmultiplegenomes.RAST.CDS.252 and Aliivibrio_sp._A23_bc67__testmultiplegenomes.RAST.CDS.258) or Aliivibrio_sp._A23_bc67__testmultiplegenomes.RAST.CDS.253.
- formaldehyde + Reduced glutathione <=> hydroxymethylglutathione in the cytosol. formaldehyde glutathione ligase (spontaneous) (EC 4.4.1.22), encoded by Aliivibrio_sp._A23_bc67__testmultiplegenomes.RAST.CDS.3694.
- Formate [cytosol] + 3 H+ [cytosol] + Ubiquinone-8 [cytosol] => CO2 [cytosol] + 2 H+ [extracellular space] + Ubiquinol-8 [cytosol]. formate dehydrogenase (quinone-8: 2 protons) (EC 1.2.2.1), encoded by Aliivibrio_sp._A23_bc67__testmultiplegenomes.RAST.CDS.1562.
- H+ + NADPH + Riboflavin => NADP+ + Reduced riboflavin in the cytosol. flavin reductase (EC 1.5.1.30, 1.5.1.41), encoded by Aliivibrio_sp._A23_bc67__testmultiplegenomes.RAST.CDS.182.
- H+ + NADH + Riboflavin => NAD+ + Reduced riboflavin in the cytosol. flavin reductase (NAD) (EC 1.5.1.36, 1.5.1.41), encoded by Aliivibrio_sp._A23_bc67__testmultiplegenomes.RAST.CDS.182.
- Reduced ferredoxin + NADP+ <=> Oxidized ferredoxin + H+ + NADPH in the cytosol. ferredoxin oxidoreductase, encoded by Aliivibrio_sp._A23_bc67__testmultiplegenomes.RAST.CDS.1015.
- Hydrogen [cytosol] + 2 H+ [cytosol] + Ubiquinone-8 [cytosol] => 2 H+ [extracellular space] + Ubiquinol-8 [cytosol]. hydrogenase (ubiquinone-8: 2 protons), encoded by Aliivibrio_sp._A23_bc67__testmultiplegenomes.RAST.CDS.2059 or Aliivibrio_sp._A23_bc67__testmultiplegenomes.RAST.CDS.1944.
- H+ + NADH + Ubiquinone-8 => NAD+ + Ubiquinol-8 in the cytosol. NADH dehydrogenase (ubiquinone-8 ), encoded by (Aliivibrio_sp._A23_bc67__testmultiplegenomes.RAST.CDS.1844 or Aliivibrio_sp._A23_bc67__testmultiplegenomes.RAST.CDS.441 or Aliivibrio_sp._A23_bc67__testmultiplegenomes.RAST.CDS.748) or Aliivibrio_sp._A23_bc67__testmultiplegenomes.RAST.CDS.2020 or Aliivibrio_sp._A23_bc67__testmultiplegenomes.RAST.CDS.3734.
- 2-Demethylmenaquinone 8 + H+ + NADH => 2-Demethylmenaquinol 8 + NAD+ in the cytosol. NADH dehydrogenase (demethylmenaquinone-8 & 0 protons), encoded by Aliivibrio_sp._A23_bc67__testmultiplegenomes.RAST.CDS.1844 or Aliivibrio_sp._A23_bc67__testmultiplegenomes.RAST.CDS.441 or Aliivibrio_sp._A23_bc67__testmultiplegenomes.RAST.CDS.748.
- 2 H+ [cytosol] + Nitrate [cytosol] + Ubiquinol-8 [cytosol] => H2O [cytosol] + 2 H+ [extracellular space] + Nitrite [cytosol] + Ubiquinone-8 [cytosol]. Nitrate reductase (Ubiquinol-8), encoded by (Aliivibrio_sp._A23_bc67__testmultiplegenomes.RAST.CDS.886 and Aliivibrio_sp._A23_bc67__testmultiplegenomes.RAST.CDS.887) or Aliivibrio_sp._A23_bc67__testmultiplegenomes.RAST.CDS.4046.
- 5 H+ + 3 NADH + Nitrite => 2 H2O + 3 NAD+ + Ammonium in the cytosol. nitrite Reductase (NADH) (EC 1.7.1.15, 1.7.1.4), encoded by Aliivibrio_sp._A23_bc67__testmultiplegenomes.RAST.CDS.4046 and (Aliivibrio_sp._A23_bc67__testmultiplegenomes.RAST.CDS.2245 or Aliivibrio_sp._A23_bc67__testmultiplegenomes.RAST.CDS.4048) and (Aliivibrio_sp._A23_bc67__testmultiplegenomes.RAST.CDS.2244 or Aliivibrio_sp._A23_bc67__testmultiplegenomes.RAST.CDS.4047).
- 5 H+ + 3 NADPH + Nitrite => 2 H2O + 3 NADP+ + Ammonium in the cytosol. Nitrite reductase (NADP) (EC 1.7.1.4), encoded by (Aliivibrio_sp._A23_bc67__testmultiplegenomes.RAST.CDS.2245 or Aliivibrio_sp._A23_bc67__testmultiplegenomes.RAST.CDS.4048) or (Aliivibrio_sp._A23_bc67__testmultiplegenomes.RAST.CDS.2244 or Aliivibrio_sp._A23_bc67__testmultiplegenomes.RAST.CDS.4047).
- 6 Ferricytochrome c + 2 H2O + Ammonium <=> 6 Ferrocytochrome C + 8 H+ + Nitrite in the cytosol. Cytochrome c nitrite reductase, encoded by Aliivibrio_sp._A23_bc67__testmultiplegenomes.RAST.CDS.1300.
- H+ + Menaquinone 8 + NADH => Menaquinol 8 + NAD+ in the cytosol. NADH dehydrogenase (menaquinone-8 & 0 protons), encoded by Aliivibrio_sp._A23_bc67__testmultiplegenomes.RAST.CDS.1844 or Aliivibrio_sp._A23_bc67__testmultiplegenomes.RAST.CDS.441 or Aliivibrio_sp._A23_bc67__testmultiplegenomes.RAST.CDS.748.
- 2 H+ [cytosol] + Menaquinol 8 [cytosol] + Nitrate [cytosol] => H2O [cytosol] + 2 H+ [extracellular space] + Menaquinone 8 [cytosol] + Nitrite [cytosol]. Nitrate reductase (Menaquinol-8), encoded by Aliivibrio_sp._A23_bc67__testmultiplegenomes.RAST.CDS.4046 or (Aliivibrio_sp._A23_bc67__testmultiplegenomes.RAST.CDS.4047 or Aliivibrio_sp._A23_bc67__testmultiplegenomes.RAST.CDS.2244).
- 0.00280616 10-Formyltetrahydrofolate + 0.00280616 2-Demethylmenaquinone 8 + 0.00280616 5-Methyltetrahydrofolate + 0.00280616 acyl carrier protein + 0.0250106 Peptidoglycan polymer (n subunits) + 0.00280616 Adenosylcobalamin + 0.427934 L-alanine + 0.00280616 S-Adenosyl-L-methionine + 0.246697 L-arginine + 0.200831 L-asparagine + 0.200831 L-aspartate + 40.1102 ATP + 0.00280616 Biotin + 0.00280616 calcium(2+) + 0.00280616 Chloride + 0.0311453 cardiolipin (tetraoctadecanoyl, n-C18:0) + 0.00280616 CoA + 0.00280616 Co2+ + 0.0250106 core oligosaccharide lipid A + 0.0841036 CTP + 0.00280616 Cu2+ + 0.0761465 L-cysteine + 0.0195795 dATP + 0.0124655 dCTP + 0.0124655 dGTP + DNA replication + 0.0195795 dTTP + 0.00280616 FAD + 0.00280616 Fe2+ + 0.00280616 Fe3+ + 0.00280616 FMN + 0.219088 L-glutamine + 0.219088 L-glutamate + 0.50987 Glycine + 0.00280616 Reduced glutathione + 0.135407 GTP + 35.5403 H2O + 0.0792636 L-histidine + 0.241799 L-isoleucine + 0.00280616 potassium + 0.375389 L-leucine + 0.285438 L-lysine + 0.127801 L-methionine + 0.00280616 magnesium + 0.00280616 Mn2+ + 0.00280616 Menaquinone 8 + 0.00280616 NAD+ + 0.00280616 NADP+ + 0.0311453 phosphatidylethanolamine (dioctadecanoyl, n-C18:0) + 0.0311453 Phosphatidylglycerol (dioctadecanoyl, n-C18:0) + 0.154519 L-phenylalanine + 0.00280616 Protoheme + 0.184355 L-proline + Protein biosynthesis + 0.00280616 Putrescine + 0.00280616 Pyridoxal 5-phosphate + 0.00280616 Ubiquinone-8 + 0.00280616 Riboflavin + RNA transcription + 0.179456 L-serine + 0.00280616 Siroheme + 0.00280616 sulfate + 0.00280616 Spermidine + 0.00280616 5,6,7,8-Tetrahydrofolate + 0.00280616 Thiamine diphosphate + 0.211073 L-threonine + 0.0472019 L-tryptophan + 0.120677 L-tyrosine + 0.00280616 UDP-N-acetyl-alpha-D-glucosamine(2-) + 0.0250106 Undecaprenyl diphosphate + 0.0908319 UTP + 0.352233 L-valine + 0.00280616 Zinc => 0.0250106 Peptidoglycan polymer (n-1 subunits) + 40 ADP + 0.00280616 apoprotein + Produced biomass + 0.00280616 Cobinamide + 0.00280616 5,6-Dimethylbenzimidazole + 40 H+ + 39.9972 phosphate + 0.484608 Diphosphate in the cytosol. bio1, no gene assigned.
- H+ + Menaquinol 8 + Trimethylamine N-oxide => H2O + Menaquinone 8 + trimethylamine in the cytosol. Trimethylamine N-oxide reductase (menaquinol 8), encoded by Aliivibrio_sp._A23_bc67__testmultiplegenomes.RAST.CDS.3918 or Aliivibrio_sp._A23_bc67__testmultiplegenomes.RAST.CDS.3363 or Aliivibrio_sp._A23_bc67__testmultiplegenomes.RAST.CDS.3364 or Aliivibrio_sp._A23_bc67__testmultiplegenomes.RAST.CDS.3917.

Genes: Aliivibrio_sp._A23_bc67__testmultiplegenomes.RAST.CDS.1225, Aliivibrio_sp._A23_bc67__testmultiplegenomes.RAST.CDS.255, Aliivibrio_sp._A23_bc67__testmultiplegenomes.RAST.CDS.254, Aliivibrio_sp._A23_bc67__testmultiplegenomes.RAST.CDS.256, Aliivibrio_sp._A23_bc67__testmultiplegenomes.RAST.CDS.259, Aliivibrio_sp._A23_bc67__testmultiplegenomes.RAST.CDS.257, Aliivibrio_sp._A23_bc67__testmultiplegenomes.RAST.CDS.260, Aliivibrio_sp._A23_bc67__testmultiplegenomes.RAST.CDS.252, Aliivibrio_sp._A23_bc67__testmultiplegenomes.RAST.CDS.258, Aliivibrio_sp._A23_bc67__testmultiplegenomes.RAST.CDS.253, Aliivibrio_sp._A23_bc67__testmultiplegenomes.RAST.CDS.3694, Aliivibrio_sp._A23_bc67__testmultiplegenomes.RAST.CDS.1562, Aliivibrio_sp._A23_bc67__testmultiplegenomes.RAST.CDS.182, Aliivibrio_sp._A23_bc67__testmultiplegenomes.RAST.CDS.1015, Aliivibrio_sp._A23_bc67__testmultiplegenomes.RAST.CDS.2059, Aliivibrio_sp._A23_bc67__testmultiplegenomes.RAST.CDS.1944, Aliivibrio_sp._A23_bc67__testmultiplegenomes.RAST.CDS.1844, Aliivibrio_sp._A23_bc67__testmultiplegenomes.RAST.CDS.441, Aliivibrio_sp._A23_bc67__testmultiplegenomes.RAST.CDS.748, Aliivibrio_sp._A23_bc67__testmultiplegenomes.RAST.CDS.2020, Aliivibrio_sp._A23_bc67__testmultiplegenomes.RAST.CDS.3734, Aliivibrio_sp._A23_bc67__testmultiplegenomes.RAST.CDS.886, Aliivibrio_sp._A23_bc67__testmultiplegenomes.RAST.CDS.887, Aliivibrio_sp._A23_bc67__testmultiplegenomes.RAST.CDS.4046, Aliivibrio_sp._A23_bc67__testmultiplegenomes.RAST.CDS.4047, Aliivibrio_sp._A23_bc67__testmultiplegenomes.RAST.CDS.2244, Aliivibrio_sp._A23_bc67__testmultiplegenomes.RAST.CDS.2245, Aliivibrio_sp._A23_bc67__testmultiplegenomes.RAST.CDS.4048, Aliivibrio_sp._A23_bc67__testmultiplegenomes.RAST.CDS.1300, Aliivibrio_sp._A23_bc67__testmultiplegenomes.RAST.CDS.3918, Aliivibrio_sp._A23_bc67__testmultiplegenomes.RAST.CDS.3363, Aliivibrio_sp._A23_bc67__testmultiplegenomes.RAST.CDS.3364, Aliivibrio_sp._A23_bc67__testmultiplegenomes.RAST.CDS.3917